One subsystem of Stanieria-Cyanosphaera (paromita98/RECONSTRUCTION-OF-GENOME-SCALE-METABOLIC-MODEL), a genome-scale metabolic model of Stanieria cyanosphaera: 17 reactions and 2 genes.

1. ATP:2'-deoxy-5-hydroxymethylcytidine-5'-diphosphate phosphotransferase, EC 2.7.4.6
   ATP + 2'-Deoxy-5-hydroxymethylcytidine-5'-diphosphate <-> ADP + 2'-Deoxy-5-hydroxymethylcytidine-5'-triphosphate  (cytosol)

2. ATP:UDP phosphotransferase, EC 2.7.4.6
   ATP + UDP <-> ADP + UTP  (cytosol)

3. ATP:GDP phosphotransferase, EC 2.7.4.6
   ATP + GDP <-> ADP + GTP  (cytosol)

4. ATP:nucleoside-diphosphate phosphotransferase, EC 2.7.4.6
   ATP + NDP <-> ADP + NTP  (cytosol)

5. ATP:CDP phosphotransferase, EC 2.7.4.6
   ATP + CDP <-> ADP + CTP  (cytosol)

6. ATP:IDP phosphotransferase, EC 2.7.4.6
   ATP + IDP <-> ADP + ITP  (cytosol)

7. ATP:dTDP phosphotransferase, EC 2.7.4.6
   ATP + dTDP <-> ADP + TTP  (cytosol)

8. ATP:dIDP phosphotransferase, EC 2.7.4.6
   ATP + dIDP <-> ADP + dITP  (cytosol)

9. ATP:dADP phosphotransferase, EC 2.7.4.6
   ATP + dADP <-> ADP + dATP  (cytosol)

10. ATP:dGDP phosphotransferase, EC 2.7.4.6
   ATP + dGDP <-> ADP + dGTP  (cytosol)

11. ATP:dCDP phosphotransferase, EC 2.7.4.6
   ATP + dCDP <-> ADP + dCTP  (cytosol)

12. ATP:dUDP phosphotransferase, EC 2.7.4.6
   ATP + dUDP <-> ADP + dUTP  (cytosol)

13. 2'-Deoxyadenosine 5'-diphosphate:oxidized-thioredoxin 2'-oxidoreductase, EC 1.17.4.1
   ADP + trdrd -> H2O + dADP + trdox  (cytosol)
   Genes: NC_019748_1_3769326_3771527 and NC_019748_1_3772495_3773493

14. 2'-Deoxyribonucleoside diphosphate:oxidized-thioredoxin 2'-oxidoreductase, EC 1.17.4.1
   H2O + trdox + 2'-Deoxyribonucleoside diphosphate <-> trdrd + Ribonucleoside diphosphate  (cytosol)
   Genes: NC_019748_1_3769326_3771527 and NC_019748_1_3772495_3773493

15. 2'-Deoxyguanosine 5'-diphosphate:oxidized-thioredoxin 2'-oxidoreductase, EC 1.17.4.1
   GDP + trdrd -> H2O + dGDP + trdox  (cytosol)
   Genes: NC_019748_1_3769326_3771527 and NC_019748_1_3772495_3773493

16. 2'-Deoxyuridine 5'-diphosphate:oxidized-thioredoxin 2'-oxidoreductase, EC 1.17.4.1
   UDP + trdrd -> H2O + dUDP + trdox  (cytosol)
   Genes: NC_019748_1_3769326_3771527 and NC_019748_1_3772495_3773493

17. 2'-Deoxycytidine diphosphate:oxidized-thioredoxin 2'-oxidoreductase, EC 1.17.4.1
   CDP + trdrd -> H2O + dCDP + trdox  (cytosol)
   Genes: NC_019748_1_3769326_3771527 and NC_019748_1_3772495_3773493

Genes: NC_019748_1_3769326_3771527, NC_019748_1_3772495_3773493

Subsystem: guanosine deoxyribonucleotides de novo biosynthesis I